One subsystem of AGORA2 Salmonella enterica subsp enterica serovar Stanley str 06 0538, a genome-scale metabolic model of Salmonella enterica subsp enterica serovar Stanley str 06 0538, version 2.01: 18 reactions and 29 genes.

reaction | equation | compartment | EC | gene rule | PMID
ADP:alpha-D-aldose-1-phosphate adenylyltransferase | ADP + beta-L-Aldose 1-phosphate <=> ADP-aldose + phosphate | cytosol | - | WP_023204589.1 | -
Amide hydrolase | Amide + H2O <=> R total + Ammonium | cytosol | - | WP_000800208.1 or L096_RS0107045 | -
cyclic 2,3-diphosphoglycerate synthase | 2,3-bisphosphonato-D-glycerate(5-) + ATP + H+ <=> ADP + Cyclic 2,3-bisphospho-D-glycerate + phosphate | cytosol | - | WP_001219245.1 or L096_RS0117185 | -
D-Glyceraldehyde 3-phosphate phosphatase | L-arginine + Glyceraldehyde 3-phosphate <=> H+ + L-N2-(2-Carboxyethyl)arginine + phosphate | cytosol | - | L096_RS0115235 or WP_000357288.1 | -
Carboxylic Acid Dissociation | CO2 + H2O <=> H+ + Bicarbonate | cytosol | 4.2.1.1 | L096_RS0103960 or WP_000651591.1 | -
Peptidylproline Cis-Trans-Isomerase | Peptidylproline-(Omega=0) <=> Peptidylproline-(Omega=180) | cytosol | 5.2.1.8 | WP_024154541.1 or WP_023203865.1 or WP_000861341.1 | -
S-Adenosyl-L-Methionine:tRNA Guanine N7-Methyltransferase; | tRNA-Containing-N7-Methylguanine + S-Adenosyl-L-homocysteine + H+ <=> tRNA-Guanine + S-Adenosyl-L-methionine | cytosol | 2.1.1.33 | WP_001697730.1 | -
S-Adenosyl-L-Methionine:2- (3-Carboxy-3-Aminopropyl)-L-Histidine Methyltransferase | Peptide-2-[3-Carboxy-3-(Methylammonio)Propyl]-L-Histidine + S-Adenosyl-L-homocysteine + H+ <=> Peptide-2-(3-Carboxy-3-Aminopropyl)-L-Histidine + S-Adenosyl-L-methionine | cytosol | 2.1.1.98 | WP_000068738.1 | -
Aminoacyl-tRNA Aminoacylhydrolase | N-Substituted-Aminoacyl-tRNA + H2O => N-Substituted-Amino-Acid + tRNA | cytosol | 3.1.1.29 | L096_RS0103470 | -
2-Oxo-acid carboxy-lyase | 2-Oxocarboxylate + H+ <=> Aldehyde + CO2 | cytosol | - | L096_RS0119295 | -
primary_alcohol:NAD+ oxidoreductase | Primary alcohol + NAD+ <=> Aldehyde + H+ + NADH | cytosol | - | L096_RS0122095 or L096_RS0109935 or WP_000864924.1 or WP_000645180.1 or WP_000152566.1 | -
alcohol:NAD+ oxidoreductase | 2-Hydroxymethylnaphthalene + NAD+ <=> 2-Naphthaldehyde + H+ + NADH | cytosol | - | L096_RS0122095 or WP_000864924.1 or WP_000645180.1 or L096_RS0109935 or WP_000152566.1 | -
alcohol:NAD+ oxidoreductase | 1-Hydroxymethylnaphthalene + NAD+ <=> 1-Naphthaldehyde + H+ + NADH | cytosol | - | WP_000152566.1 or WP_000645180.1 or WP_000864924.1 or L096_RS0109935 or L096_RS0122095 | -
Orthophosphoric-monoester phosphohydrolase (alkaline optimum) | H2O + Phosphate monoester <=> H+ + alcohol + phosphate | cytosol | - | WP_000217910.1 or WP_000985570.1 | -
NAD+:peptide-diphthamide N-(ADP-D-ribosyl)transferase | NAD+ + Peptide diphthamide <=> H+ + Nicotinamide + Peptide N-(ADP-D-ribosyl)diphthamide | cytosol | - | L096_RS0122490 or WP_000477838.1 | -
[Acetyl-CoA carboxylase] phosphate phosphohydrolase | [Acetyl-CoA carboxylase] phosphate + H2O <=> [Acetyl-CoA carboxylase] + H+ + phosphate | cytosol | - | WP_000482224.1 | -
Peroxidase (Multiple Substrates) | Hydrogen peroxide + methanol => formaldehyde + 2 H2O | cytosol | 1.11.1.21, 1.11.1.6, 1.11.1.7 | (L096_RS0106140 or L096_RS0106980) or (WP_000244731.1 or L096_RS0106980) | -
Secondary_alcohol:NAD+ oxidoreductase | Secondary alcohol + NAD+ <=> H+ + Ketone + NADH | cytosol | - | WP_000864924.1 or WP_000645180.1 or L096_RS0109935 or WP_000152566.1 or L096_RS0122095 | -

Genes: WP_023204589.1, WP_000800208.1, L096_RS0107045, WP_001219245.1, L096_RS0117185, L096_RS0115235, WP_000357288.1, L096_RS0103960, WP_000651591.1, WP_024154541.1, WP_023203865.1, WP_000861341.1, WP_001697730.1, L096_RS0103470, WP_000068738.1, L096_RS0119295, L096_RS0122095, WP_000864924.1, WP_000645180.1, L096_RS0109935, WP_000152566.1, WP_000217910.1, WP_000985570.1, L096_RS0122490, WP_000477838.1, WP_000482224.1, L096_RS0106140, L096_RS0106980, WP_000244731.1

Subsystem: Miscellaneous